A KEGG organism pathway
Organism: Labrenzia sp. PHM005 (Prokaryotes > Bacteria > Alphaproteobacteria > Labrenzia)
The steps and any description are KEGG's general ones. This genome's genes are matched to them by orthology.

[Reaction sequence 1]
Step 1: 5-Phospho-alpha-D-ribose 1-diphosphate <=> 1-(5-Phospho-D-ribosyl)-ATP. 1-(5-Phospho-D-ribosyl)-ATP + Diphosphate <=> ATP + 5-Phospho-alpha-D-ribose 1-diphosphate (R01071, EC 2.4.2.17). Catalysed by ATP phosphoribosyltransferase: FJ695_26880; ATP phosphoribosyltransferase regulatory subunit: FJ695_26875.
Step 2: 1-(5-Phospho-D-ribosyl)-ATP => Phosphoribosyl-AMP. 1-(5-Phospho-D-ribosyl)-ATP + H2O <=> Phosphoribosyl-AMP + Diphosphate (R04035, EC 3.6.1.31). Catalysed by phosphoribosyl-ATP pyrophosphohydrolase: FJ695_03970.
Step 3: Phosphoribosyl-AMP => 5-(5-Phospho-D-ribosylaminoformimino)-1-(5-phosphoribosyl)-imidazole-4-carboxamide. Phosphoribosyl-AMP + H2O <=> 5-(5-Phospho-D-ribosylaminoformimino)-1-(5-phosphoribosyl)-imidazole-4-carboxamide (R04037, EC 3.5.4.19). Catalysed by phosphoribosyl-AMP cyclohydrolase: hisI (FJ695_14770).
Step 4: 5-(5-Phospho-D-ribosylaminoformimino)-1-(5-phosphoribosyl)-imidazole-4-carboxamide <=> N-(5'-Phospho-D-1'-ribulosylformimino)-5-amino-1-(5''-phospho-D-ribosyl)-4-imidazolecarboxamide (R04640, EC 5.3.1.16). Catalysed by phosphoribosylformimino-5-aminoimidazole carboxamide ribotide isomerase: hisA (FJ695_03960).
Step 5: N-(5'-Phospho-D-1'-ribulosylformimino)-5-amino-1-(5''-phospho-D-ribosyl)-4-imidazolecarboxamide => D-erythro-1-(Imidazol-4-yl)glycerol 3-phosphate. N-(5'-Phospho-D-1'-ribulosylformimino)-5-amino-1-(5''-phospho-D-ribosyl)-4-imidazolecarboxamide + L-Glutamine <=> D-erythro-1-(Imidazol-4-yl)glycerol 3-phosphate + 1-(5'-Phosphoribosyl)-5-amino-4-imidazolecarboxamide + L-Glutamate (R04558, EC 4.3.2.10). Catalysed by imidazole glycerol-phosphate synthase subunit HisF: hisF (FJ695_03965); imidazole glycerol-phosphate synthase subunit HisH: hisH (FJ695_03950).
Step 6: D-erythro-1-(Imidazol-4-yl)glycerol 3-phosphate => 3-(Imidazol-4-yl)-2-oxopropyl phosphate. D-erythro-1-(Imidazol-4-yl)glycerol 3-phosphate <=> 3-(Imidazol-4-yl)-2-oxopropyl phosphate + H2O (R03457, EC 4.2.1.19). Catalysed by imidazoleglycerol-phosphate dehydratase: hisB (FJ695_03940).
Step 7: 3-(Imidazol-4-yl)-2-oxopropyl phosphate <=> L-Histidinol phosphate. L-Histidinol phosphate + 2-Oxoglutarate <=> 3-(Imidazol-4-yl)-2-oxopropyl phosphate + L-Glutamate (R03243, EC 2.6.1.9). Catalysed by histidinol-phosphate aminotransferase: FJ695_04340, FJ695_17825.
Step 8: L-Histidinol phosphate => L-Histidinol. L-Histidinol phosphate + H2O <=> L-Histidinol + Orthophosphate (R03013, EC 3.1.3.15). Catalysed by histidinol-phosphatase: hisN (FJ695_07320).
Step 9: L-Histidinol => L-Histidinal. L-Histidinol + NAD+ <=> L-Histidinal + NADH + H+ (R03012, EC 1.1.1.23). Catalysed by histidinol dehydrogenase: hisD (FJ695_24385).
Step 10: L-Histidinal => L-Histidine. L-Histidinal + H2O + NAD+ <=> L-Histidine + NADH + H+ (R01163, EC 1.1.1.23). Catalysed by histidinol dehydrogenase: hisD.

[Reaction sequence 2]
Step 1: L-Histidine => Urocanate. L-Histidine <=> Urocanate + Ammonia (R01168, EC 4.3.1.3). Catalysed by histidine ammonia-lyase: hutH (FJ695_08725).
Step 2: Urocanate => 4-Imidazolone-5-propanoate. 4-Imidazolone-5-propanoate <=> Urocanate + H2O (R02914, EC 4.2.1.49). Catalysed by urocanate hydratase: FJ695_08735.
Step 3: 4-Imidazolone-5-propanoate => N-Formimino-L-glutamate. 4-Imidazolone-5-propanoate + H2O <=> N-Formimino-L-glutamate (R02288, EC 3.5.2.7). Catalysed by imidazolonepropionase: FJ695_08720.
Step 4: N-Formimino-L-glutamate => N-Formyl-L-glutamate. N-Formimino-L-glutamate + H2O <=> N-Formyl-L-glutamate + Ammonia (R02286, EC 3.5.3.13). Catalysed by formimidoylglutamate deiminase: FJ695_08715.
Step 5: N-Formyl-L-glutamate => L-Glutamate. N-Formyl-L-glutamate + H2O <=> Formate + L-Glutamate (R00525, EC 3.5.1.68). Catalysed by N-formylglutamate deformylase: FJ695_02625, hutG (FJ695_08730).

[Further reactions]
* L-Histidine => Hercynine. L-Histidine + 3 S-Adenosyl-L-methionine + H+ <=> Hercynine + 3 S-Adenosyl-L-homocysteine (R01169, EC 2.1.1.44). Catalysed by L-histidine Nalpha-methyltransferase: egtD (FJ695_21730).
* Imidazole-4-acetaldehyde => Imidazole-4-acetate. Imidazole-4-acetaldehyde + NAD+ + H2O <=> Imidazole-4-acetate + NADH + H+ (R04065, EC 1.2.1.3). Catalysed by aldehyde dehydrogenase (NAD+): FJ695_03235, FJ695_08850, FJ695_16860, FJ695_25380, FJ695_25625.

This pathway is Histidine metabolism - Labrenzia sp. PHM005.
KEGG pathway labp00340
Class: Metabolism > Amino acid metabolism

[Modules complete in this genome]
* Histidine biosynthesis, PRPP => histidine (M00026)
* Histidine degradation, histidine => N-formiminoglutamate => glutamate (M00045)
